pcYeast (hongzhonglu/Unified_Yeast_GEMs_Database): genome-scale metabolic model of Saccharomyces cerevisiae S288C
File pcYeast.mat in the GitHub repository hongzhonglu/Unified_Yeast_GEMs_Database.

The model has 24286 reactions, 12653 metabolites and 842 genes. Metabolites by compartment: cytoplasm 6967, mitochondrion 2245, nucleus 836, mitochondrial membrane 453, endoplasmic reticulum 421, extracellular 240, endoplasmic reticulum membrane 232, peroxisome 230, lipid particle 226, cell envelope 221, Golgi 215, vacuole 165, vacuolar membrane 124, Golgi membrane 78.
The model file names no subsystems; reactions are grouped by the subsystem or pathway that their identifiers have in BiGG, VMH, KEGG or MetaCyc, so a group may be only a fragment of its pathway.

Subsystems (reactions, genes):
- Reactions with no subsystem: 16594, 677
- Exchange and demand reactions: 4129, 0
- Transport: 3563, 167